One subsystem of I46 (AGStecher/OMM12-Resource), a genome-scale metabolic model of [Clostridium] innocuum: 10 reactions and 4 genes.

1. (S)-Malate:NADP+ oxidoreductase(oxaloacetate-decarboxylating), EC 1.1.1.40
   NADP + L-Malate => CO2 + Pyruvate + NADPH  (cytosol)
   Genes: QQR27208_1
   KEGG R00216; MetaNetX MNXR101443

2. ATP:pyruvate,phosphate phosphotransferase, EC 2.7.9.1
   Phosphate + Pyruvate + ATP => PPi + 2 H+ + AMP + Phosphoenolpyruvate  (cytosol)
   Genes: QQR27040_1
   KEGG R00206; MetaNetX MNXR103107

3. L-Aspartate:2-oxoglutarate aminotransferase, EC 2.6.1.1
   2-Oxoglutarate + L-Aspartate <=> L-Glutamate + Oxaloacetate  (cytosol)
   Genes: QQR28024_1
   KEGG R00355; MetaNetX MNXR96079

4. L-Phenylalanine:2-oxoglutarate aminotransferase, EC 2.6.1.1, 2.6.1.57, 2.6.1.27
   2-Oxoglutarate + L-Phenylalanine <=> L-Glutamate + Phenylpyruvate  (cytosol)
   Genes: QQR27330_1 or QQR28024_1
   MetaNetX MNXR102631

5. L-Tyrosine:2-oxoglutarate aminotransferase, EC 2.6.1.1
   2-Oxoglutarate + L-Tyrosine <=> L-Glutamate + p-hydroxyphenylpyruvate  (cytosol)
   Genes: QQR27330_1 or QQR28024_1
   KEGG R00734; MetaNetX MNXR105000

6. L-Cysteine:2-oxoglutarate aminotransferase, EC 2.6.1.1
   2-Oxoglutarate + L-Cysteine <=> L-Glutamate + Mercaptopyruvate  (cytosol)
   Genes: QQR28024_1
   KEGG R00895, R00896; MetaNetX MNXR96990

7. L-Cysteate:2-oxoglutarate aminotransferase, EC 2.6.1.1
   2-Oxoglutarate + L-Cysteate <=> L-Glutamate + 3-Sulfopyruvate  (cytosol)
   Genes: QQR28024_1
   KEGG R02433; MetaNetX MNXR95161

8. 3-Sulfino-L-alanine:2-oxoglutarate aminotransferase, EC 2.6.1.1
   2-Oxoglutarate + 3-Sulfinoalanine <=> L-Glutamate + 3-Sulfinopyruvate  (cytosol)
   Genes: QQR28024_1
   KEGG R02619; MetaNetX MNXR107620

9. L-erythro-4-Hydroxyglutamate:2-oxoglutarate aminotransferase, EC 2.6.1.1
   2-Oxoglutarate + (2S,4R)-2-amino-4-hydroxypentanedioate <=> L-Glutamate + (2R)-2-hydroxy-4-oxopentanedioate  (cytosol)
   Genes: QQR28024_1

10. oxaloacetate carboxy-lyase (pyruvate-forming), EC 1.1.1.40
   H+ + Oxaloacetate => CO2 + Pyruvate  (cytosol)
   Genes: QQR27208_1
   KEGG R00217; MetaNetX MNXR102097

Subsystem: C4 photosynthetic carbon assimilation cycle, PEPCK type